L-proline biosynthesis III in Eshraghiella crossota DSM 2876
Subsystem of Generated by homology with MetaCyc database (JunGeng/Microbiota-D3), a genome-scale metabolic model of Eshraghiella crossota DSM 2876. It holds 3 reactions and 3 genes.

1. glutamate 5-kinase;gamma-glutamyl kinase (GLUTKIN-RXN), EC 2.7.2.11
   ATP + L-glutamate => ADP + gamma-L-glutamyl 5-phosphate  (system)
   Genes: proB

2. glutamate-5-semialdehyde dehydrogenase;gamma-glutamyl phosphate reductase (GLUTSEMIALDEHYDROG-RXN), EC 1.2.1.41
   gamma-L-glutamyl 5-phosphate + NADPH + H+ => L-glutamate-5-semialdehyde + NADP+ + phosphate  (system)
   Genes: NQ527_RS06310

3. pyrroline-5-carboxylate reductase;PCA reductase (PYRROLINECARBREDUCT-RXN), EC 1.5.1.2
   (S)-1-pyrroline-5-carboxylate + NADH-P-OR-NOP + 2 H+ => NAD(P)+ + L-proline  (system)
   Genes: proC

Genes: NQ527_RS06310, proB, proC